Reactions with no subsystem in an organism or community that the file does not name (part 1 of 2)
Subsystem of Clostridium_sp__L2-50_fna_assembly_RAST_fbamodel_SEED_model (hzauzqy/Exogenous-Nutrients), a genome-scale metabolic model of an organism or community that the file does not name. It holds 223 reactions and 183 genes.

1. quinone reductase, EC 1.6.5.2, 1.6.5.3
   H+ + NADH + 2-Demethylmenaquinone 8 => NAD + 2-Demethylmenaquinol 8  (cytosol_0)
   Genes: COBRAProtein9

2. lactate oxidation, EC 1.1.2.3
   L-Lactate + Ubiquinone-8 => Pyruvate + Ubiquinol-8  (cytosol_0)
   Genes: COBRAProtein20

3. UTP pyruvate 2 O phosphotransferase, EC 2.7.1.40
   Pyruvate + UTP => H+ + UDP + Phosphoenolpyruvate  (cytosol_0)
   Genes: COBRAProtein11

4. CTP pyruvate 2 O phosphotransferase, EC 2.7.1.40
   Pyruvate + CTP => H+ + CDP + Phosphoenolpyruvate  (cytosol_0)
   Genes: COBRAProtein11

5. D glucose 6 phosphate aldose ketose isomerase, EC 5.3.1.9
   D-glucose-6-phosphate <=> D-fructose-6-phosphate  (cytosol_0)
   Genes: COBRAProtein19

6. protein dithiol NADP plus oxidoreductase, EC 1.8.1.8
   NADP + Protein dithiol <=> H+ + NADPH + Protein disulfide  (cytosol_0)
   Genes: COBRAProtein95

7. FACOAL160(ISO), EC 6.2.1.3
   CoA + ATP + fa6 => PPi + AMP + fa6coa  (cytosol_0)
   Genes: COBRAProtein117 or COBRAProtein115 or COBRAProtein116 or COBRAProtein118

8. DNA replication
   => DNA replication  (cytosol_0)
   Genes: COBRAProtein129 or COBRAProtein127 or ((COBRAProtein121 or COBRAProtein137) and COBRAProtein124 and COBRAProtein123 and COBRAProtein139 and COBRAProtein136 and COBRAProtein126 and COBRAProtein133 and COBRAProtein125 and COBRAProtein143 and COBRAProtein135 and COBRAProtein130 and COBRAProtein142 and COBRAProtein141 and COBRAProtein134 and (COBRAProtein128 or COBRAProtein132 or COBRAProtein140) and COBRAProtein131 and (COBRAProtein122 or COBRAProtein138))

9. GramPositiveBiomass auto biomass
   41.257 H+ + 0.216753 L-Serine + 0.00719528 CoA + 41.2914 ATP + 0.00719528 UDP-N-acetylglucosamine + 0.00719528 NADP + DNA replication + 0.409331 Glycine + 0.148326 L-Aspartate + 0.0111266 dCTP + 0.0261242 CTP + 0.056954 L-Cysteine + 0.00719528 NAD + 0.261005 L-Glutamate + 0.00719528 10-Formyltetrahydrofolate + 0.00719528 ACP + 0.00719528 5-Methyltetrahydrofolate + 0.0157492 dATP + 0.176189 L-Phenylalanine + 0.161028 L-Proline + 0.261005 L-Glutamine + 0.148326 L-Asparagine + 0.267561 L-Alanine + 0.00719528 Menaquinone 8 + 0.00719528 2-Demethylmenaquinone 8 + 0.0251172 phosphatidylethanolamine dioctadecanoyl + 0.00719528 Ca2+ + 0.00719528 Cu2+ + 0.00719528 Tetrahydrofolate + 0.193398 L-Arginine + 0.0282247 UTP + 0.0157492 TTP + 0.0111266 dGTP + 0.34746 L-Leucine + 0.0424026 GTP + 0.00719528 Ubiquinone-8 + 0.00719528 K+ + 0.11104 L-Tyrosine + 0.00719528 Riboflavin + 0.00719528 FMN + 0.113498 L-Methionine + 0.270429 L-Isoleucine + 0.186842 L-Threonine + RNA transcription + 0.00719528 Putrescine + 0.00719528 S-Adenosyl-L-methionine + 0.00719528 Spermidine + 0.00309563 glycerol teichoic acid (n=45), linked, glucose substituted + 0.00719528 BIOT + Protein biosynthesis + 0.0544956 L-Tryptophan + 0.0819482 L-Histidine + 0.00719528 Heme + 0.323695 L-Lysine + 0.00719528 Mg + 0.00719528 Fe2+ + 0.00719528 Pyridoxal phosphate + 0.00719528 TPP + 0.00309563 glycerol teichoic acid (n=45), linked, unsubstituted + 0.00719528 fe3 + 0.00719528 Co2+ + 0.00719528 GSH + 0.307716 L-Valine + 0.00719528 Sulfate + 0.00719528 FAD + 0.00309563 Bactoprenyl diphosphate + 0.00309563 Peptidoglycan polymer (n subunits) + 0.00309563 glycerol teichoic acid (n=45), linked, D-ala substituted + 0.00719528 Calomide + 0.00309563 Stearoyllipoteichoic acid (n=24), linked, N-acetyl-D-glucosamine + 0.00719528 Siroheme + 0.00719528 Mn2+ + 0.00309563 tcam + 0.00309563 Stearoyllipoteichoic acid (n=24), linked, glucose substituted + 0.0251172 Stearoylcardiolipin (B. subtilis) + 0.0251172 Phosphatidylglycerol dioctadecanoyl + 0.00309563 Stearoyllipoteichoic acid (n=24), linked, unsubstituted + 0.00309563 Stearoyllipoteichoic acid (n=24), linked, D-alanine substituted + 0.00719528 Zn2+ + 0.00719528 Cl- => 0.184898 PPi + 41.257 ADP + 45.354 H2O + 41.2498 Phosphate + 0.0123825 Peptidoglycan polymer (n-1 subunits) + 0.00719528 Cobinamide + 0.00719528 Dimethylbenzimidazole + Biomass + 0.00719528 apo-ACP  (cytosol_0)

10. Teichoic acid (glucose substituted) export, EC 3.6.3.40
   Prenol-45n teichoic acid-glucose substituted + Peptidoglycan polymer (n-1 subunits) <=> H+ + Undecaprenylphosphate + glycerol teichoic acid (n=45), linked, glucose substituted  (cytosol_0)
   Genes: COBRAProtein317 or COBRAProtein316 or COBRAProtein318

11. Teichoic acid (unsubstituted) export, EC 3.6.3.40
   Peptidoglycan polymer (n-1 subunits) + Prenol-45n teichoic acid <=> H+ + Undecaprenylphosphate + glycerol teichoic acid (n=45), linked, unsubstituted  (cytosol_0)
   Genes: COBRAProtein317 or COBRAProtein316 or COBRAProtein318

12. Teichoic acid (D-alanine substituted) export, EC 3.6.3.40
   Peptidoglycan polymer (n-1 subunits) + Prenol-45n teichoic acid-alanine substituted <=> H+ + Undecaprenylphosphate + glycerol teichoic acid (n=45), linked, D-ala substituted  (cytosol_0)
   Genes: COBRAProtein318 or COBRAProtein316 or COBRAProtein317

13. Peptidoglycan subunit synthesis
   Undecaprenyl-diphospho-N-acetylmuramoyl--N-acetylglucosamine-L-ala-D-glu-meso-2-6-diaminopimeloyl-D-ala-D-ala + Peptidoglycan polymer (n-1 subunits) <=> Bactoprenyl diphosphate + Peptidoglycan polymer (n subunits)  (cytosol_0)
   Genes: COBRAProtein551

14. aminopeptidase, EC 3.4.13.18
   H2O + gly-asp-L <=> Glycine + L-Aspartate  (cytosol_0)
   Genes: COBRAProtein147 or COBRAProtein146

15. Gly-Phe aminopeptidase, EC 3.4.11.2
   H2O + Gly-Phe <=> Glycine + L-Phenylalanine  (cytosol_0)
   Genes: COBRAProtein146 or COBRAProtein147

16. aminopeptidase, EC 3.4.13.18
   H2O + L-alanylglycine <=> Glycine + L-Alanine  (cytosol_0)
   Genes: COBRAProtein147 or COBRAProtein146

17. Gly-Try aminopeptidase, EC 3.4.11.2
   H2O + Gly-Tyr <=> Glycine + L-Tyrosine  (cytosol_0)
   Genes: COBRAProtein146 or COBRAProtein147

18. aminopeptidase, EC 3.4.13.18
   H2O + Gly-Gln <=> Glycine + L-Glutamine  (cytosol_0)
   Genes: COBRAProtein147 or COBRAProtein146

19. Gly-Cys aminopeptidase, EC 3.4.11.2
   H2O + Gly-Cys <=> Glycine + L-Cysteine  (cytosol_0)
   Genes: COBRAProtein147 or COBRAProtein146

20. methionyl aminopeptidase
   H2O + gly-glu-L <=> Glycine + L-Glutamate  (cytosol_0)
   Genes: COBRAProtein147 or COBRAProtein146

21. 10-Formyltetrahydrofolate:L-glutamate ligase (ADP-forming), EC 6.3.2.12, 6.3.2.17
   ATP + L-Glutamate + 10-Formyltetrahydrofolate => H+ + ADP + Phosphate + 10-Formyl-THF-L-glutamate  (cytosol_0)
   Genes: (COBRAProtein153 or COBRAProtein154) and (COBRAProtein153 or COBRAProtein154)

22. methionyl aminopeptidase
   H2O + ala-L-glu-L <=> L-Glutamate + L-Alanine  (cytosol_0)
   Genes: COBRAProtein146 or COBRAProtein147

23. methionyl aminopeptidase
   H2O + ala-L-Thr-L <=> L-Alanine + L-Threonine  (cytosol_0)
   Genes: COBRAProtein147 or COBRAProtein146

24. aminopeptidase, EC 3.4.13.18
   H2O + Ala-Gln <=> L-Glutamine + L-Alanine  (cytosol_0)
   Genes: COBRAProtein147 or COBRAProtein146

25. aminopeptidase, EC 3.4.13.18
   H2O + ala-L-asp-L <=> L-Aspartate + L-Alanine  (cytosol_0)
   Genes: COBRAProtein146 or COBRAProtein147

26. aminopeptidase, EC 3.4.13.18
   H2O + Ala-His <=> L-Alanine + L-Histidine  (cytosol_0)
   Genes: COBRAProtein147 or COBRAProtein146

27. methionyl aminopeptidase
   H+ + H2O + met-L-ala-L <=> L-Alanine + L-Methionine  (cytosol_0)
   Genes: COBRAProtein146 or COBRAProtein147

28. aminopeptidase, EC 3.4.13.18
   H2O + Gly-Met <=> Glycine + L-Methionine  (cytosol_0)
   Genes: COBRAProtein147 or COBRAProtein146

29. Gly-Leu aminopeptidase, EC 3.4.11.2
   H2O + Gly-Leu <=> Glycine + L-Leucine  (cytosol_0)
   Genes: COBRAProtein146 or COBRAProtein147

30. methionyl aminopeptidase
   H2O + gly-asn-L <=> Glycine + L-Asparagine  (cytosol_0)
   Genes: COBRAProtein147 or COBRAProtein146

31. O-Succinyl-L-homoserine succinate-lyase (adding cysteine), EC 2.5.1.48
   H+ + Succinate + Cystathionine <=> L-Cysteine + O-Succinyl-L-homoserine  (cytosol_0)
   Genes: COBRAProtein256

32. Lysophospholipase L1 (2-acylglycerophosphoethanolamine, n-C16:1) (periplasm), EC 3.1.1.5
   H2O + 1-Acyl-sn-glycero-3-phosphoethanolamine hexadec-9-enoyl <=> H+ + Glycerophosphoethanolamine + hexadecenoate  (cytosol_0)
   Genes: COBRAProtein168

33. Lysophospholipase L2 (2-acylglycerophosphoethanolamine, n-C12:0), EC 3.1.1.5
   H2O + 2-Acyl-sn-glycero-3-phosphoethanolamine dodecanoyl <=> H+ + Glycerophosphoethanolamine + ddca  (cytosol_0)
   Genes: COBRAProtein168

34. Lysophospholipase L2 (2-acylglycerophosphoethanolamine, n-C16:0), EC 3.1.1.5
   H2O + 2-Acyl-sn-glycero-3-phosphoethanolamine (n-C16:0) <=> H+ + Glycerophosphoethanolamine + Palmitate  (cytosol_0)
   Genes: COBRAProtein168

35. Lysophospholipase L1 (2-acylglycerophosphotidate, n-C16:0) (periplasm), EC 3.1.1.5
   H2O + 1-hexadecanoyl-sn-glycerol 3-phosphate <=> 2 H+ + Glycerol-3-phosphate + Palmitate  (cytosol_0)
   Genes: COBRAProtein168

36. isopentadecanoyl-CDPdiacylglycerol:sn-glycerol-3-phosphate 3-phosphatidyltransferase, EC 2.7.8.5
   Glycerol-3-phosphate + CDP-1,2-diisopentadecanoylglycerol <=> CMP + Diisopentadecanoylphosphatidylglycerophosphate  (cytosol_0)
   Genes: COBRAProtein174

37. Lysophospholipase L2 (2-acylglycerophosphotidate, n-C12:0), EC 3.1.1.5
   H2O + 2-dodecanoyl-sn-glycerol 3-phosphate <=> 2 H+ + Glycerol-3-phosphate + ddca  (cytosol_0)
   Genes: COBRAProtein168

38. Lysophospholipase L1 (2-acylglycerophosphotidate, n-C12:0) (periplasm), EC 3.1.1.5
   H2O + 1-dodecanoyl-sn-glycerol 3-phosphate <=> H+ + Glycerol-3-phosphate + ddca  (cytosol_0)
   Genes: COBRAProtein168

39. Lysophospholipase L2 (2-acylglycerophosphotidate, n-C18:1), EC 3.1.1.5
   H2O + 2-octadec-11-enoyl-sn-glycerol 3-phosphate <=> 2 H+ + Glycerol-3-phosphate + octadecenoate  (cytosol_0)
   Genes: COBRAProtein168

40. Lysophospholipase L1 (2-acylglycerophosphotidate, n-C18:1) (periplasm), EC 3.1.1.5
   H2O + 1-octadec-11-enoyl-sn-glycerol 3-phosphate <=> 2 H+ + Glycerol-3-phosphate + octadecenoate  (cytosol_0)
   Genes: COBRAProtein168

41. anteisopentadecanoyl-CDPdiacylglycerol:sn-glycerol-3-phosphate 3-phosphatidyltransferase, EC 2.7.8.5
   Glycerol-3-phosphate + CDP-1,2-dianteisopentadecanoylglycerol <=> CMP + Dianteisopentadecanoylphosphatidylglycerophosphate  (cytosol_0)
   Genes: COBRAProtein174

42. Phosphatidylglycerol synthase (n-C16:0), EC 2.7.8.5
   Glycerol-3-phosphate + CDP-1,2-dihexadecanoylglycerol <=> CMP + Phosphatidylglycerophosphate dihexadecanoyl  (cytosol_0)
   Genes: COBRAProtein174

43. Phosphatidylglycerol synthase (n-C18:1), EC 2.7.8.5
   Glycerol-3-phosphate + CDP-1,2-dioctadec-11-enoylglycerol <=> CMP + Phosphatidylglycerophosphate dioctadec-11-enoyl  (cytosol_0)
   Genes: COBRAProtein174

44. Lysophospholipase L2 (2-acylglycerophosphotidate, n-C18:0), EC 3.1.1.5
   H2O + 2-octadecanoyl-sn-glycerol 3-phosphate <=> 2 H+ + Glycerol-3-phosphate + ocdca  (cytosol_0)
   Genes: COBRAProtein168

45. Lysophospholipase L1 (2-acylglycerophosphotidate, n-C18:0) (periplasm), EC 3.1.1.5
   H2O + 1-octadecanoyl-sn-glycerol 3-phosphate <=> H+ + Glycerol-3-phosphate + ocdca  (cytosol_0)
   Genes: COBRAProtein168

46. isohexadecanoyl-CDPdiacylglycerol:sn-glycerol-3-phosphate 3-phosphatidyltransferase, EC 2.7.8.5
   CDP-1,2-diisohexadecanoylglycerol + Glycerol-3-phosphate <=> CMP + Diisohexadecanoylphosphatidylglycerophosphate  (cytosol_0)
   Genes: COBRAProtein174

47. Lysophospholipase L2 (2-acylglycerophosphotidate, n-C16:1), EC 3.1.1.5
   H2O + 2-hexadec-9-enoyl-sn-glycerol 3-phosphate <=> 2 H+ + hexadecenoate + Glycerol-3-phosphate  (cytosol_0)
   Genes: COBRAProtein168

48. glycerol-3-phosphate acyltransferase (C12:0), EC 2.3.1.15
   Glycerol-3-phosphate + Dodecanoyl-ACP => ACP + 1-dodecanoyl-sn-glycerol 3-phosphate  (cytosol_0)
   Genes: COBRAProtein203 or COBRAProtein204

49. acyl-[acyl-carrier-protein] synthetase  (n-C16:1), EC 6.2.1.20
   ATP + hexadecenoate + ACP => PPi + 2 H+ + AMP + Hexadecenoyl-ACP  (cytosol_0)
   Genes: COBRAProtein204 or COBRAProtein203

50. laurate acyl carrier protein ligase, EC 6.2.1.20
   ATP + ACP + ddca => PPi + H+ + AMP + Dodecanoyl-ACP  (cytosol_0)
   Genes: COBRAProtein204 or COBRAProtein203

51. acyl-[acyl-carrier-protein] synthetase  (n-C14:1), EC 6.2.1.20
   ATP + ACP + tetradecenoate => PPi + 2 H+ + AMP + Tetradecenoyl-ACP  (cytosol_0)
   Genes: COBRAProtein204 or COBRAProtein203

52. glycerol-3-phosphate acyltransferase (C14:1), EC 2.3.1.15
   2 H+ + Glycerol-3-phosphate + Tetradecenoyl-ACP => ACP + 1-tetradec-7-enoyl-sn-glycerol 3-phosphate  (cytosol_0)
   Genes: COBRAProtein204 or COBRAProtein203

53. Lysophospholipase L1 (2-acylglycerophosphotidate, n-C14:1) (periplasm), EC 3.1.1.5
   H2O + 1-tetradec-7-enoyl-sn-glycerol 3-phosphate => 2 H+ + Glycerol-3-phosphate + tetradecenoate  (cytosol_0)
   Genes: COBRAProtein168

54. Phosphatidylglycerol synthase (n-C18:0), EC 2.7.8.5
   Glycerol-3-phosphate + CDP-1,2-dioctadecanoylglycerol <=> CMP + Phosphatidylglycerophosphate dioctadecanoyl  (cytosol_0)
   Genes: COBRAProtein174

55. phosphatidylglycerol phosphate phosphatase (n-C18:0), EC 3.1.3.27
   H2O + Phosphatidylglycerophosphate dioctadecanoyl => H+ + Phosphate + Phosphatidylglycerol dioctadecanoyl  (cytosol_0)
   Genes: unknown gene

56. stearoyl-cardiolipin synthase
   2 Phosphatidylglycerol dioctadecanoyl => Glycerol + Stearoylcardiolipin (B. subtilis)  (cytosol_0)
   Genes: unknown gene

57. Lysophospholipase L2 (2-acylglycerophosphotidate, n-C16:0), EC 3.1.1.5
   H2O + 2-hexadecanoyl-sn-glycerol 3-phosphate <=> 2 H+ + Glycerol-3-phosphate + Palmitate  (cytosol_0)
   Genes: COBRAProtein168

58. Phosphatidylglycerol synthase (n-C14:1), EC 2.7.8.5
   Glycerol-3-phosphate + CDP-1,2-ditetradec-7-enoylglycerol <=> CMP + Phosphatidylglycerophosphate ditetradec-7-enoyl  (cytosol_0)
   Genes: COBRAProtein174

59. Lysophospholipase L2 (2-acylglycerophosphotidate, n-C14:0), EC 3.1.1.5
   H2O + 2-tetradecanoyl-sn-glycerol 3-phosphate <=> 2 H+ + Glycerol-3-phosphate + Myristic acid  (cytosol_0)
   Genes: COBRAProtein168

60. Glycerophosphodiester phosphodiesterase (Glycerophosphoserine), EC 3.1.4.46
   H2O + Glycerophosphoserine <=> H+ + L-Serine + Glycerol-3-phosphate  (cytosol_0)
   Genes: COBRAProtein206

61. isohexadecanoyl-CDPdiacylglycerol-serine O-phosphatidyltransferase, EC 2.7.8.8
   L-Serine + CDP-1,2-diisohexadecanoylglycerol => 2 H+ + CMP + Diisohexadecanoylphosphatidylserine  (cytosol_0)
   Genes: COBRAProtein145

62. isohexadecanoyl-phosphatidylserine decarboxylase, EC 4.1.1.65
   2 H+ + Diisohexadecanoylphosphatidylserine => CO2 + Diisohexadecanoylphosphatidylethanolamine  (cytosol_0)
   Genes: COBRAProtein216

63. isotetradecanoyl-CDPdiacylglycerol-serine O-phosphatidyltransferase, EC 2.7.8.8
   L-Serine + CDP-1,2-diisotetradecanoylglycerol => 2 H+ + CMP + Diisotetradecanoylphosphatidylserine  (cytosol_0)
   Genes: COBRAProtein145

64. isotetradecanoyl-phosphatidylserine decarboxylase, EC 4.1.1.65
   2 H+ + Diisotetradecanoylphosphatidylserine => CO2 + Diisotetradecanoylphosphatidylethanolamine  (cytosol_0)
   Genes: COBRAProtein216

65. Phosphatidylserine syntase (n-C14:0), EC 2.7.8.8
   L-Serine + CDP-1,2-ditetradecanoylglycerol => 2 H+ + CMP + phosphatidylserine ditetradecanoyl  (cytosol_0)
   Genes: COBRAProtein145

66. Phosphatidylserine decarboxylase (n-C14:0), EC 4.1.1.65
   2 H+ + phosphatidylserine ditetradecanoyl => CO2 + phosphatidylethanolamine ditetradecanoyl  (cytosol_0)
   Genes: COBRAProtein216

67. Phosphatidylserine syntase (n-C16:1), EC 2.7.8.8
   L-Serine + CDP-1,2-dihexadec-9-enoylglycerol => 2 H+ + CMP + phosphatidylserine dihexadec-9-enoyl  (cytosol_0)
   Genes: COBRAProtein145

68. Phosphatidylserine decarboxylase (n-C16:1), EC 4.1.1.65
   2 H+ + phosphatidylserine dihexadec-9-enoyl => CO2 + phosphatidylethanolamine dihexadec-9enoyl  (cytosol_0)
   Genes: COBRAProtein216

69. anteisopentadecanoyl-CDPdiacylglycerol-serine O-phosphatidyltransferase, EC 2.7.8.8
   L-Serine + CDP-1,2-dianteisopentadecanoylglycerol => 2 H+ + CMP + Dianteisopentadecanoylphosphatidylserine  (cytosol_0)
   Genes: COBRAProtein145

70. anteisopentadecanoyl-phosphatidylserine decarboxylase, EC 4.1.1.65
   2 H+ + Dianteisopentadecanoylphosphatidylserine => CO2 + Dianteisopentadecanoylphosphatidylethanolamine  (cytosol_0)
   Genes: COBRAProtein216

71. anteisoheptadecanoyl-CDPdiacylglycerol-serine O-phosphatidyltransferase, EC 2.7.8.8
   L-Serine + CDP-1,2-dianteisoheptadecanoylglycerol => 2 H+ + CMP + Dianteisoheptadecanoylphosphatidylserine  (cytosol_0)
   Genes: COBRAProtein145

72. anteisoheptadecanoyl-phosphatidylserine decarboxylase, EC 4.1.1.65
   2 H+ + Dianteisoheptadecanoylphosphatidylserine => CO2 + Dianteisoheptadecanoylphosphatidylethanolamine  (cytosol_0)
   Genes: COBRAProtein216

73. Phosphatidylserine syntase (n-C18:0), EC 2.7.8.8
   L-Serine + CDP-1,2-dioctadecanoylglycerol => 2 H+ + CMP + phosphatidylserine dioctadecanoyl  (cytosol_0)
   Genes: COBRAProtein145

74. Phosphatidylserine decarboxylase (n-C18:0), EC 4.1.1.65
   2 H+ + phosphatidylserine dioctadecanoyl => CO2 + phosphatidylethanolamine dioctadecanoyl  (cytosol_0)
   Genes: COBRAProtein216

75. Phosphatidylserine syntase (n-C12:0), EC 2.7.8.8
   L-Serine + CDP-1,2-didodecanoylglycerol => 2 H+ + CMP + phosphatidylserine didodecanoyl  (cytosol_0)
   Genes: COBRAProtein145

76. Phosphatidylserine decarboxylase (n-C12:0), EC 4.1.1.65
   2 H+ + phosphatidylserine didodecanoyl => CO2 + phosphatidylethanolamine didodecanoyl  (cytosol_0)
   Genes: COBRAProtein216

77. isopentadecanoyl-CDPdiacylglycerol-serine O-phosphatidyltransferase, EC 2.7.8.8
   L-Serine + CDP-1,2-diisopentadecanoylglycerol => 2 H+ + CMP + Diisopentadecanoylphosphatidylserine  (cytosol_0)
   Genes: COBRAProtein145

78. isopentadecanoyl-phosphatidylserine decarboxylase, EC 4.1.1.65
   2 H+ + Diisopentadecanoylphosphatidylserine => CO2 + Diisopentadecanoylphosphatidylethanolamine  (cytosol_0)
   Genes: COBRAProtein216

79. isoheptadecanoyl-CDPdiacylglycerol-serine O-phosphatidyltransferase, EC 2.7.8.8
   L-Serine + CDP-1,2-diisoheptadecanoylglycerol => 2 H+ + CMP + Diisoheptadecanoylphosphatidylserine  (cytosol_0)
   Genes: COBRAProtein145

80. isoheptadecanoyl-phosphatidylserine decarboxylase, EC 4.1.1.65
   2 H+ + Diisoheptadecanoylphosphatidylserine => CO2 + Diisoheptadecanoylphosphatidylethanolamine  (cytosol_0)
   Genes: COBRAProtein216

81. Phosphatidylserine syntase (n-C18:1), EC 2.7.8.8
   L-Serine + CDP-1,2-dioctadec-11-enoylglycerol => 2 H+ + CMP + phosphatidylserine dioctadec-11-enoyl  (cytosol_0)
   Genes: COBRAProtein145

82. Phosphatidylserine decarboxylase (n-C18:1), EC 4.1.1.65
   2 H+ + phosphatidylserine dioctadec-11-enoyl => CO2 + phosphatidylethanolamine dioctadec-11-enoyl  (cytosol_0)
   Genes: COBRAProtein216

83. Phosphatidylserine syntase (n-C14:1), EC 2.7.8.8
   L-Serine + CDP-1,2-ditetradec-7-enoylglycerol => 2 H+ + CMP + phosphatidylserine ditetradec-7-enoyl  (cytosol_0)
   Genes: COBRAProtein145

84. Phosphatidylserine decarboxylase (n-C14:1), EC 4.1.1.65
   2 H+ + phosphatidylserine ditetradec-7-enoyl => CO2 + phosphatidylethanolamine ditetradec-7-enoyl  (cytosol_0)
   Genes: COBRAProtein216

85. Phosphatidylserine syntase (n-C16:0), EC 2.7.8.8
   L-Serine + CDP-1,2-dihexadecanoylglycerol => 2 H+ + CMP + phosphatidylserine dihexadecanoyl  (cytosol_0)
   Genes: COBRAProtein145

86. Phosphatidylserine decarboxylase (n-C16:0), EC 4.1.1.65
   2 H+ + phosphatidylserine dihexadecanoyl => CO2 + phosphatidylethanolamine dihexadecanoyl  (cytosol_0)
   Genes: COBRAProtein216

87. anteisoheptadecanoyl-CDPdiacylglycerol:sn-glycerol-3-phosphate 3-phosphatidyltransferase, EC 2.7.8.5
   Glycerol-3-phosphate + CDP-1,2-dianteisoheptadecanoylglycerol <=> CMP + Dianteisoheptadecanoylphosphatidylglycerophosphate  (cytosol_0)
   Genes: COBRAProtein174

88. Phosphatidylglycerol synthase (n-C14:0), EC 2.7.8.5
   Glycerol-3-phosphate + CDP-1,2-ditetradecanoylglycerol <=> CMP + Phosphatidylglycerophosphate ditetradecanoyl  (cytosol_0)
   Genes: COBRAProtein174

89. isoheptadecanoyl-CDPdiacylglycerol:sn-glycerol-3-phosphate 3-phosphatidyltransferase, EC 2.7.8.5
   Glycerol-3-phosphate + CDP-1,2-diisoheptadecanoylglycerol <=> CMP + Diisoheptadecanoylphosphatidylglycerophosphate  (cytosol_0)
   Genes: COBRAProtein174

90. glycerol-3-phosphate acyltransferase (C16:0), EC 2.3.1.15
   2 H+ + Glycerol-3-phosphate + Palmitoyl-ACP => ACP + 1-hexadecanoyl-sn-glycerol 3-phosphate  (cytosol_0)
   Genes: COBRAProtein203 or COBRAProtein204

91. Lysophospholipase L1 (2-acylglycerophosphotidate, n-C16:1) (periplasm), EC 3.1.1.5
   H2O + 1-hexadec-9-enoyl-sn-glycerol 3-phosphate <=> 2 H+ + hexadecenoate + Glycerol-3-phosphate  (cytosol_0)
   Genes: COBRAProtein168

92. isotetradecanoyl-CDPdiacylglycerol:sn-glycerol-3-phosphate 3-phosphatidyltransferase, EC 2.7.8.5
   Glycerol-3-phosphate + CDP-1,2-diisotetradecanoylglycerol <=> CMP + Diisotetradecanoylphosphatidylglycerophosphate  (cytosol_0)
   Genes: COBRAProtein174

93. Lysophospholipase L1 (2-acylglycerophosphotidate, n-C14:0) (periplasm), EC 3.1.1.5
   H2O + 1-tetradecanoyl-sn-glycerol 3-phosphate <=> H+ + Glycerol-3-phosphate + Myristic acid  (cytosol_0)
   Genes: COBRAProtein168

94. Phosphatidylglycerol synthase (n-C12:0), EC 2.7.8.5
   Glycerol-3-phosphate + CDP-1,2-didodecanoylglycerol <=> CMP + Phosphatidylglycerophosphate didodecanoyl  (cytosol_0)
   Genes: COBRAProtein174

95. Phosphatidylglycerol synthase (n-C16:1), EC 2.7.8.5
   Glycerol-3-phosphate + CDP-1,2-dihexadec-9-enoylglycerol <=> CMP + Phosphatidylglycerophosphate dihexadec-9-enoyl  (cytosol_0)
   Genes: COBRAProtein174

96. Lysophospholipase L2 (2-acylglycerophosphoethanolamine, n-C14:0), EC 3.1.1.5
   H2O + 2-Acyl-sn-glycero-3-phosphoethanolamine tetradecanoyl <=> H+ + Glycerophosphoethanolamine + Myristic acid  (cytosol_0)
   Genes: COBRAProtein168

97. Lysophospholipase L2 (2-acylglycerophosphoethanolamine, n-C18:1), EC 3.1.1.5
   H2O + 2-Acyl-sn-glycero-3-phosphoethanolamine octadec-11-enoyl <=> H+ + Glycerophosphoethanolamine + octadecenoate  (cytosol_0)
   Genes: COBRAProtein168

98. Lysophospholipase L2 (2-acylglycerophosphoethanolamine, n-C18:0), EC 3.1.1.5
   H2O + 2-Acyl-sn-glycero-3-phosphoethanolamine (n-C18:0) <=> H+ + Glycerophosphoethanolamine + ocdca  (cytosol_0)
   Genes: COBRAProtein168

99. Lysophospholipase L1 (2-acylglycerophosphoethanolamine, n-C14:0) (periplasm), EC 3.1.1.5
   H2O + 1-Acyl-sn-glycero-3-phosphoethanolamine tetradecanoyl <=> H+ + Glycerophosphoethanolamine + Myristic acid  (cytosol_0)
   Genes: COBRAProtein168

100. Lysophospholipase L1 (2-acylglycerophosphoethanolamine, n-C12:0) (periplasm), EC 3.1.1.5
   H2O + 1-Acyl-sn-glycero-3-phosphoethanolamine dodecanoyl <=> H+ + Glycerophosphoethanolamine + ddca  (cytosol_0)
   Genes: COBRAProtein168

101. Lysophospholipase L1 (2-acylglycerophosphoethanolamine, n-C16:0) (periplasm), EC 3.1.1.5
   H2O + 1-Acyl-sn-glycero-3-phosphoethanolamine hexadecanoyl <=> H+ + Glycerophosphoethanolamine + Palmitate  (cytosol_0)
   Genes: COBRAProtein168

102. Lysophospholipase L1 (2-acylglycerophosphoglycerol, n-C16:0) (periplasm), EC 3.1.1.5
   H2O + 1-Acyl-sn-glycero-3-phosphoglycerol hexadecanoyl <=> H+ + Glycerophosphoglycerol + Palmitate  (cytosol_0)
   Genes: COBRAProtein168

103. Lysophospholipase L2 (2-acylglycerophosphoglycerol, n-C16:0), EC 3.1.1.5
   H2O + 2-Acyl-sn-glycero-3-phosphoglycerol hexadecanoyl <=> H+ + Glycerophosphoglycerol + Palmitate  (cytosol_0)
   Genes: COBRAProtein168

104. Glycerophosphodiester phosphodiesterase (Glycerophosphoglycerol), EC 3.1.4.46
   H2O + Glycerophosphoglycerol => H+ + Glycerol-3-phosphate + Glycerol  (cytosol_0)
   Genes: COBRAProtein206

105. Lysophospholipase L1 (2-acylglycerophosphoglycerol, n-C16:1) (periplasm), EC 3.1.1.5
   H2O + 1-Acyl-sn-glycero-3-phosphoglycerol hexadec-9-enoyl <=> H+ + hexadecenoate + Glycerophosphoglycerol  (cytosol_0)
   Genes: COBRAProtein168

106. Lysophospholipase L2 (2-acylglycerophosphoglycerol, n-C12:0), EC 3.1.1.5
   H2O + 2-Acyl-sn-glycero-3-phosphoglycerol dodecanoyl <=> H+ + ddca + Glycerophosphoglycerol  (cytosol_0)
   Genes: COBRAProtein168

107. Lysophospholipase L1 (2-acylglycerophosphoglycerol, n-C12:0) (periplasm), EC 3.1.1.5
   H2O + 1-Acyl-sn-glycero-3-phosphoglycerol dodecanoyl <=> H+ + ddca + Glycerophosphoglycerol  (cytosol_0)
   Genes: COBRAProtein168

108. Lysophospholipase L1 (2-acylglycerophosphoglycerol, n-C18:0) (periplasm), EC 3.1.1.5
   H2O + 1-Acyl-sn-glycero-3-phosphoglycerol octadecanoyl <=> H+ + Glycerophosphoglycerol + ocdca  (cytosol_0)
   Genes: COBRAProtein168

109. Lysophospholipase L2 (2-acylglycerophosphoglycerol, n-C18:0), EC 3.1.1.5
   H2O + 2-Acyl-sn-glycero-3-phosphoglycerol octadecanoyl <=> H+ + Glycerophosphoglycerol + ocdca  (cytosol_0)
   Genes: COBRAProtein168

110. Lysophospholipase L1 (2-acylglycerophosphoglycerol, n-C14:1) (periplasm), EC 3.1.1.5
   H2O + 1-Acyl-sn-glycero-3-phosphoglycerol tetradec-7-enoyl <=> H+ + Glycerophosphoglycerol + tetradecenoate  (cytosol_0)
   Genes: COBRAProtein168